Pathway: Flagellar assembly - Paenibacillus mucilaginosus K02
KEGG pathway pmw02040
Organism: Paenibacillus mucilaginosus K02 (Prokaryotes > Bacteria > Bacilli > Paenibacillus)
Genes are placed on KEGG's reference pathway by orthology. The organism may not use every step.
Class: Cellular Processes > Cell motility

Genes:
* B2K_26720: flagellar hook-basal body protein FliE [K02408]
* B2K_26715: flagellar M-ring protein FliF [K02409]
* B2K_26710: flagellar motor switch protein FliG [K02410]
* B2K_26705: flagellar biosynthesis protein [K02411]
* fliI (B2K_26700): ATP synthase [K02412; EC 7.4.2.8]
* B2K_26695: flagellar export protein FliJ [K02413]
* B2K_21155: flagellar hook-length control protein [K02414]
* B2K_26685: flagellar hook-length control protein [K02414]
* B2K_26660: flagellar basal body protein FliL [K02415]
* B2K_26655: flagellar motor switch protein FliM [K02416]
* B2K_26650: flagellar motor switch protein FliN [K02417]
* B2K_26640: flagellar protein [K02418]
* B2K_26635: flagellar biosynthesis protein FliP [K02419]
* B2K_26630: flagellar biosynthesis protein FliQ [K02420]
* B2K_26625: flagellar biosynthesis protein FliR [K02421]
* flhA (B2K_26615): flagellar biosynthesis protein FlhA [K02400]
* B2K_26620: flagellar biosynthesis protein FlhB [K02401]
* B2K_26730: flagellar basal-body rod protein FlgB [K02387]
* B2K_26725: flagellar basal body rod protein FlgC [K02388]
* B2K_26680: flagellar hook capping protein [K02389]
* flgG (B2K_26670): flagellar basal body rod protein FlgG [K02390]
* B2K_00360: flagellar basal body rod protein [K02391]
* B2K_00365: flagellar basal body rod protein FlgG [K02392]
* B2K_00485: flagellar hook-associated protein FlgK [K02396]
* B2K_00490: flagellar hook protein FlgL [K02397]
* B2K_38230: flagellin [K02406]
* B2K_00520: flagellin [K02406]
* B2K_00525: flagellin [K02406]
* B2K_38240: flagellin [K02406]
* B2K_00535: flagellin [K02406]
* B2K_00540: flagellin [K02406]
* B2K_38235: flagellin [K02406]
* B2K_00550: flagellar cap protein FliD [K02407]
* B2K_00555: flagellar biosynthesis protein FliS [K02422]
* B2K_00680: flagellar motor protein MotA [K02556]
* B2K_03990: flagellar motor protein MotA [K02556]
* B2K_00675: flagellar motor protein [K02557]
* motB (B2K_03995): flagellar motor protein MotB [K02557]
* B2K_00475: anti-sigma-28 factor FlgM [K02398]
* B2K_28850: amino acid ABC transporter substrate-binding protein [K02424]
* B2K_28285: RNA polymerase sigma factor RpoD [K03086]
* B2K_29790: nitrogen fixation protein NifU [K03092]
* B2K_35340: RNA polymerase subunit sigma-54 [K03092]
* B2K_26570: RNA polymerase sigma factor SigD [K02405]
